Escherichia coli str. K-12 substr. MG1655 (brsynth/rpExtractSink): metacyc:glycolysis I (from glucose 6-phosphate)
Organism: Escherichia coli K-12
7 reactions and 10 genes.
The model file names no subsystems; reactions are grouped by the subsystem or pathway that their identifiers have in BiGG, VMH, KEGG or MetaCyc, so a group may be only a fragment of its pathway.

1. R435A649E, EC 5.4.2.11, 5.4.2.12
   3-phospho-D-glycerate <=> 2-phospho-D-glycerate  (cytoplasm)
   Genes: GPMA_ECOLI or GPMB_ECOLI or GPMI_ECOLI

2. RD3DAA704, EC 4.2.1.11
   2-phospho-D-glycerate <=> H2O + phosphoenolpyruvate  (cytoplasm)
   Genes: ENO_ECOLI

3. RC978DBA, EC 2.7.1.40
   H(+) + ADP + phosphoenolpyruvate => pyruvate + ATP  (cytoplasm)
   Genes: KPYK1_ECOLI or KPYK2_ECOLI

4. R269FD9C3, EC 2.7.9.2
   H2O + pyruvate + ATP => 2 H(+) + AMP + phosphoenolpyruvate + phosphate  (cytoplasm)
   Genes: PPSA_ECOLI

5. RFDE90BF1, EC 2.7.2.3
   3-phospho-D-glycerate + ATP <=> 3-phospho-D-glyceroyl phosphate + ADP  (cytoplasm)
   Genes: PGK_ECOLI

6. R95BAE1CE, EC 1.2.1.12, 1.2.1.59
   H(+) + NADH + 3-phospho-D-glyceroyl phosphate <=> D-glyceraldehyde 3-phosphate + NAD(+) + phosphate  (cytoplasm)
   Genes: G3P1_ECOLI

7. R9FED80B1, EC 5.3.1.1
   D-glyceraldehyde 3-phosphate <=> dihydroxyacetone phosphate  (cytoplasm)
   Genes: TPIS_ECOLI

Genes: PPSA_ECOLI, GPMA_ECOLI, GPMB_ECOLI, GPMI_ECOLI, G3P1_ECOLI, TPIS_ECOLI, KPYK1_ECOLI, KPYK2_ECOLI, ENO_ECOLI, PGK_ECOLI